The Consensus Genome-Scale Metabolic Model of Yeast (hongzhonglu/digital_cell_course): Porphyrin and chlorophyll metabolism
Organism: Saccharomyces cerevisiae S288C
10 reactions and 12 genes.

1. 5-aminolevulinate synthase (r_0081), EC 2.3.1.37
   H+ + L-glycine + succinyl-CoA → 5-aminolevulinate + CO2 + CoA  (mitochondrion)
   Genes: HEM1 [YDR232W]
   KEGG R00830; MetaNetX MNXR95695

2. porphobilinogen synthase (r_0935), EC 4.2.1.24
   2 5-aminolevulinate → H+ + 2 H2O + porphobilinogen  (cytoplasm)
   Genes: HEM2 [YGL040C]
   KEGG R00036; MetaNetX MNXR103095

3. hydroxymethylbilane synthase (r_0557), EC 2.5.1.61
   H2O + 4 porphobilinogen → 4 ammonium + preuroporphyrinogen  (cytoplasm)
   Genes: HEM3 [YDL205C]
   KEGG R00084; MetaNetX MNXR100658

4. uroporphyrinogen-III synthase (r_1083), EC 4.2.1.75
   preuroporphyrinogen → H2O + uroporphyrinogen III  (cytoplasm)
   Genes: HEM4 [YOR278W]
   KEGG R03165; MetaNetX MNXR105139

5. uroporphyrinogen decarboxylase (uroporphyrinogen III) (r_1081), EC 4.1.1.37
   4 H+ + uroporphyrinogen III → 4 CO2 + coproporphyrinogen III  (cytoplasm)
   Genes: HEM12 [YDR047W]
   KEGG R03197; MetaNetX MNXR105140

6. coproporphyrinogen oxidase (O2 required) (r_0304), EC 1.3.3.3
   coproporphyrinogen III + 2 H+ + oxygen → 2 CO2 + 2 H2O + protoporphyrinogen  (cytoplasm)
   Genes: HEM13 [YDR044W]
   KEGG R03220; MetaNetX MNXR96880

7. protoporphyrinogen oxidase (r_0942), EC 1.3.3.4
   3 oxygen + 2 protoporphyrinogen → 6 H2O + 2 protoporphyrin  (mitochondrion)
   Genes: HEM14 [YER014W]
   KEGG R03222; MetaNetX MNXR103132

8. ferrochelatase (r_0436), EC 4.99.1.1
   iron(2+) + protoporphyrin → ferroheme b + 2 H+  (mitochondrion)
   Genes: HEM15 [YOR176W]
   KEGG R00310; MetaNetX MNXR99471

9. Heme O synthase (r_0531), EC 2.5.1.-
   farnesyl diphosphate + ferroheme b + H2O → diphosphate + heme o  (mitochondrion)
   Genes: COX10 [YPL172C]
   Evidence: PMID 11788607
   KEGG R07411; MetaNetX MNXR100596

10. heme O monooxygenase (r_0530), EC 1.18.1.6
   heme o + NADH + oxygen → H2O + heme a + NAD  (mitochondrion)
   Genes: COX15 [YER141W] or (ARH1 [YDR376W] and YAH1 [YPL252C])
   Evidence: PMID 11788607
   MetaNetX MNXR100595